Streptomycin biosynthesis in Anaerococcus prevotii (strain ATCC 9321 / DSM 20548 / JCM 6508 / PC1)
Subsystem of Path2Models BMID000000141722, a genome-scale metabolic model of Anaerococcus prevotii (strain ATCC 9321 / DSM 20548 / JCM 6508 / PC1). It holds 5 reactions and 5 genes.
The model assigns no subsystems; reactions are grouped by the KEGG pathway of their KEGG reaction, so a group may be only a fragment of its pathway. Arrows are two-way because the pipeline did not curate directions.

- H(+) + beta-D-glucose 6-phosphate(2-) + ADP <=> ATP + D-glucopyranose in the intracellular. ATP:D-glucose 6-phosphotransferase (EC 2.7.1.1, 2.7.1.2), encoded by Apre_0894.
- H(+) + dTDP-4-dehydro-6-deoxy-L-mannose(2-) + NADPH <=> NADP(+) + dTDP-6-deoxy-beta-L-mannose in the intracellular. dTDP-6-deoxy-L-talose:NADP+ 4-oxidoreductase (EC 1.1.1.133, 1.1.1.134), encoded by Apre_0509 or MetaCyc_GI6D_539_MONOMER.
- dTDP-4-dehydro-6-deoxy-L-mannose(2-) <=> dTDP-4-dehydro-6-deoxy-alpha-D-glucose in the intracellular. dTDP-4-dehydro-6-deoxy-D-glucose 3,5-epimerase (EC 5.1.3.13), no gene assigned.
- H2O + dTDP-4-dehydro-6-deoxy-alpha-D-glucose <=> dTDP-alpha-D-glucose in the intracellular. dTDPglucose 4,6-hydro-lyase (EC 4.2.1.46), encoded by MetaCyc_GI6D_1737_MONOMER.
- H(+) + diphosphate(3-) + dTDP-alpha-D-glucose <=> H(+) + dTTP(3-) + alpha-D-glucose 1-phosphate(2-) in the intracellular. dTTP:alpha-D-glucose-1-phosphate thymidylyltransferase (EC 2.7.7.24, 2.7.7.33), encoded by MetaCyc_GI6D_906_MONOMER.